One subsystem of mbry_add_from_modelseed_3_2 (xinlia/BuildGEM), a genome-scale metabolic model of Methylocystis bryophila: 3 reactions.
The model file names no subsystems; reactions are grouped by the subsystem or pathway that their identifiers have in BiGG, VMH, KEGG or MetaCyc, so a group may be only a fragment of its pathway.

1. 1D-myo-Inositol 4-phosphate phosphohydrolase, EC 3.1.3.25
   Inositol 4-phosphate + H2O => Phosphate + L-Inositol  (cytosol)

2. 1-Phosphatidyl-D-myo-inositol inositolphosphohydrolase, EC 3.1.4.3, 4.6.1.13
   1-Phosphatidyl-myo-inositol + H2O => Inositol 1-phosphate + 1,2-Diacyl-sn-glycerol + H+  (cytosol)

3. 1D-myo-Inositol 1-phosphate phosphohydrolase, EC 3.1.3.25
   H2O + Inositol 1-phosphate => Phosphate + L-Inositol  (cytosol)

Subsystem: Inositol phosphate metabolism